One subsystem of SRR9205748.asm1 (Gibbons-Lab/2021_microbiome_course_data), a genome-scale metabolic model of an organism or community that the file does not name: 22 reactions and 23 genes.
The model file names no subsystems; reactions are grouped by the subsystem or pathway that their identifiers have in BiGG, VMH, KEGG or MetaCyc, so a group may be only a fragment of its pathway.

1. L 3 aminoisobutyrate transaminase
   L-Alanine + (S)-Methylmalonate semialdehyde <-> L-3-Amino-isobutanoate + Pyruvate  (cytosol)
   Genes: k141_65_97

2. 2-aceto-2-hydroxybutanoate synthase, EC 2.2.1.6
   2-Oxobutanoate + H+ + Pyruvate -> (S)-2-Aceto-2-hydroxybutanoate + CO2  (cytosol)
   Genes: k141_39_143 or k141_40_13 or k141_52_38 or (k141_39_143 and k141_57_168) or (k141_40_13 and k141_57_168)

3. Ketol-acid reductoisomerase (2-Acetolactate), EC 1.1.1.86
   (S)-2-Aceto-2-hydroxybutanoate + H+ + NADPH <-> (R)-2,3-Dihydroxy-3-methylpentanoate + NADP+  (cytosol)
   Genes: k141_39_140

4. Dihydroxy-acid dehydratase (2,3-dihydroxy-3-methylpentanoate), EC 4.2.1.9
   (R)-2,3-Dihydroxy-3-methylpentanoate -> (S)-3-Methyl-2-oxopentanoate + H2O  (cytosol)
   Genes: k141_39_144

5. Isoleucine transaminase, EC 2.6.1.42
   2-Oxoglutarate + L-Isoleucine <-> (S)-3-Methyl-2-oxopentanoate + L-Glutamate  (cytosol)
   Genes: k141_44_59

6. Leucine transaminase, EC 2.6.1.42, 2.6.1.6, 2.6.1.67
   2-Oxoglutarate + L-Leucine <-> 4-Methyl-2-oxopentanoate + L-Glutamate  (cytosol)
   Genes: k141_44_59

7. Leucine transaminase (irreversible), EC 2.6.1.42, 2.6.1.6, 2.6.1.67
   4-Methyl-2-oxopentanoate + L-Glutamate -> 2-Oxoglutarate + L-Leucine  (cytosol)
   Genes: k141_44_100

8. Valine transaminase, EC 2.6.1.42, 2.6.1.6
   2-Oxoglutarate + L-Valine <-> 3-Methyl-2-oxobutanoate + L-Glutamate  (cytosol)
   Genes: k141_110_41 or k141_44_59

9. 2-isopropylmalate synthase, EC 2.3.3.13
   3-Methyl-2-oxobutanoate + Acetyl-CoA + H2O -> 3-Carboxy-3-hydroxy-4-methylpentanoate + CoA + H+  (cytosol)
   Genes: k141_59_2 or k141_59_5

10. 2-isopropylmalate hydratase, EC 4.2.1.33
   2-Isopropylmaleate + H2O <-> 3-Carboxy-3-hydroxy-4-methylpentanoate  (cytosol)
   Genes: k141_59_3 or k141_59_4 or (k141_59_3 and k141_59_4)

11. Valine-pyruvate aminotransferase, EC 2.6.1.66
   3-Methyl-2-oxobutanoate + L-Alanine <-> Pyruvate + L-Valine  (cytosol)
   Genes: k141_63_23 or k141_64_365

12. Acetolactate synthase, EC 2.2.1.6
   H+ + 2 Pyruvate -> (S)-2-Acetolactate + CO2  (cytosol)
   Genes: k141_39_143 or k141_40_13 or k141_52_38 or (k141_39_143 and k141_57_168) or (k141_40_13 and k141_57_168)

13. Ketol-acid reductoisomerase (2,3-dihydroxy-3-methylbutanoate), EC 1.1.1.383, 1.1.1.86
   (R)-2,3-Dihydroxy-3-methylbutanoate + NADP+ <-> (S)-2-Acetolactate + H+ + NADPH  (cytosol)
   Genes: k141_39_140

14. Dihydroxy-acid dehydratase (2,3-dihydroxy-3-methylbutanoate), EC 4.2.1.9
   (R)-2,3-Dihydroxy-3-methylbutanoate -> 3-Methyl-2-oxobutanoate + H2O  (cytosol)
   Genes: k141_39_144

15. IBHH
   2 methylbutyraldehyde + NADH <-> H+ + Isobutanol + NAD+  (cytosol)
   Genes: k141_64_419

16. 3-isopropylmalate dehydrogenase, EC 1.1.1.85
   3-Carboxy-2-hydroxy-4-methylpentanoate + NAD+ -> 3-Carboxy-4-methyl-2-oxopentanoate + H+ + NADH  (cytosol)
   Genes: k141_39_136 or k141_59_6

17. 2-Oxo-4-methyl-3-carboxypentanoate decarboxylation, EC 1.1.1.85
   3-Carboxy-4-methyl-2-oxopentanoate + H+ -> 4-Methyl-2-oxopentanoate + CO2  (cytosol)
   Genes: k141_39_136 or k141_59_6 (can also be spontaneous)

18. 3-isopropylmalate dehydratase, EC 4.2.1.33
   3-Carboxy-2-hydroxy-4-methylpentanoate <-> 2-Isopropylmaleate + H2O  (cytosol)
   Genes: k141_59_3 or k141_59_4 or (k141_59_3 and k141_59_4)

19. Isovaleryl CoA synthetase
   3-Methylbutanoic acid + ATP + CoA -> AMP + Isovaleryl-CoA + Diphosphate  (cytosol)
   Genes: k141_2_334

20. MB2CFO
   FAD + 2-methylbutanoyl-CoA -> Trans-2-Methylbut-2-enoyl-CoA + FADH2 + 4 H+  (cytosol)
   Genes: k141_40_24

21. L-threonine deaminase, EC 4.3.1.19
   L-Threonine -> 2-Oxobutanoate + Ammonium  (cytosol)
   Genes: k141_39_143 or k141_52_19 or k141_57_88

22. Isoleucine biosynthesi step i
   2-Oxobutanoate + Hydroxy ethyl Thiamin diphosphate -> (S)-2-Aceto-2-hydroxybutanoate + Thiamine diphosphate  (cytosol)
   Genes: k141_39_143

Subsystem: Valine, leucine, and isoleucine metabolism